D-Glutamine and D-glutamate metabolism in Chloroflexus aggregans (strain MD-66 / DSM 9485)
Subsystem of Path2Models BMID000000141602, a genome-scale metabolic model of Chloroflexus aggregans (strain MD-66 / DSM 9485). It holds 6 reactions and 20 genes.
The model assigns no subsystems; reactions are grouped by the KEGG pathway of their KEGG reaction, so a group may be only a fragment of its pathway. Arrows are two-way because the pipeline did not curate directions.

- H(+) + ADP + phosphate + UDP-N-acetylmuramoyl-L-alanyl-D-glutamate(4-) ⇌ UDP-N-acetylmuramoyl-L-alaninate(3-) + ATP + D-glutamate in the intracellular. UDP-N-acetylmuramoyl-L-alanine:D-glutamate ligase(ADP-forming) (EC 6.3.2.9), encoded by Cagg_2849 or MetaCyc_GHS8_2887_MONOMER. KEGG R02783.
- L-glutamate ⇌ D-glutamate in the intracellular. glutamate racemase (EC 5.1.1.3), encoded by Cagg_3247 or MetaCyc_GHS8_3291_MONOMER. KEGG R00260.
- H(+) + UDP-N-acetylmuramoyl-L-alaninate(3-) + ADP + phosphate ⇌ ATP + L-alanine zwitterion + UDP-N-acetyl-alpha-D-muramate in the intracellular. UDP-N-acetylmuramate:L-alanine ligase (ADP-forming) (EC 6.3.2.8), encoded by Cagg_2854 or MetaCyc_GHS8_2892_MONOMER. KEGG R03193.
- H2O + L-glutamine zwitterion ⇌ NH4(+) + L-glutamate in the intracellular. L-Glutamine amidohydrolase (EC 1.4.1.13, 1.4.7.1, 3.5.1.2, 3.5.1.38, 4.3.3.6, 6.3.5.4, 6.3.5.5), encoded by Cagg_0422 or Cagg_1793 or Cagg_2657 or MetaCyc_GHS8_167_MONOMER or MetaCyc_GHS8_1145_MONOMER or MetaCyc_GHS8_2490_MONOMER or MetaCyc_GHS8_2680_MONOMER or MetaCyc_GHS8_2978_MONOMER or MetaCyc_GHS8_147_MONOMER or MetaCyc_GHS8_1986_MONOMER or MetaCyc_GHS8_3477_MONOMER. KEGG R00256.
- H2O + NAD(+) + L-glutamate ⇌ H(+) + NADH(2-) + NH4(+) + 2-oxoglutarate in the intracellular. L-glutamate:NAD+ oxidoreductase (deaminating) (EC 1.4.1.2, 1.4.1.3, 1.4.1.4), encoded by Cagg_1389 or Cagg_2689 or Cagg_3038. KEGG R00243.
- H2O + NADP(+) + L-glutamate ⇌ H(+) + NH4(+) + 2-oxoglutarate + NADPH in the intracellular. L-Glutamate:NADP+ oxidoreductase (deaminating) (EC 1.4.1.13, 1.4.1.2, 1.4.1.3, 1.4.1.4), encoded by Cagg_1389 or Cagg_2689 or Cagg_3038. KEGG R00248.